# Carbon fixation pathways in prokaryotes - Lacticaseibacillus paracasei subsp. paracasei
KEGG pathway lpap00720
Organism: Lacticaseibacillus paracasei subsp. paracasei (Prokaryotes > Bacteria > Bacilli > Lacticaseibacillus)
Genes are placed on KEGG's reference pathway by orthology. The organism may not use every step.
Class: Metabolism > Energy metabolism

Carbon fixation is an important pathway for autotrophs living in various environments. Plants and cyanobacteria fix CO2 as organic compounds using solar energy mainly by the reductive pentose phosphate cycle (also called Calvin cycle, Calvin-Benson cycle, or Calvin-Benson-Bassham cycle). There are, at least, five additional carbon fixation pathways known to exist in autotrophic bacteria and archaea, which differ in reducing compounds, energy source, and oxygen sensitivity of enzymes. (i) The reductive citric acid cycle (Arnon-Buchanan cycle) is found in microaerophiles and anaerobes, such as green sulfur bacteria. In one complete turn of this cycle, four molecules of CO2 are fixed by the enzymes that are sensitive to oxygen, resulting in the production of one molecule of oxaloacetate, which is itself an intermediate of the cycle. (ii) The reductive acetyl-CoA pathway (Wood-Ljungdahl pathway) is found in strictly anaerobic bacteria and archaea (Proteobacteria, Planctomycetes, Spirochaetes, and Euryarchaeota), some of which are methane-forming. A bifunctional enzyme, carbon monoxide dehydrogenase/acetyl-CoA synthase, catalyzes the reactions from CO2 to CO and from CO2 to a methyl group, and then to generate acetyl-CoA. (iii) The 3-hydroxypropionate bicycle is found in some green non-sulphur bacteria of the family Chloroflexaceae. In one complete turn of this bicycle, three molecules of bicarbonate are converted into one molecule of pyruvate. In addition, this bicycle provides the secondary benefit of useful intermediates for biosynthesis: acetyl-CoA, glyoxylate, and succinyl-CoA. (iv) The hydroxypropionate-hydroxybutyrate cycle is found in aerobic Crenarchaeota, Acidianus, Metallosphaera, and Sulfolobales. Some of the intermediates and the carboxylation reactions are the same as in the 3-hydroxypropionate bicycle. One complete turn of this cycle generates two molecules of acetyl-CoA, one of which is reutilized in the the cycle and the other is removed for cell material biosynthesis. (v) The dicarboxylate-hydroxybutyrate cycle was named after its intermediates: succinate (a kind of dicarboxylate) and hydroxybutyrate. This cycle has been found only in Ignicoccus hospitals, a strictly anaerobic hyperthermophilic archaea. Recent genome study suggests that this cycle may exist in Desulfurococcales (to which Ignicoccus belongs) and Thermoproteales (a taxon close to the origin of archaea). The first half of the cycle, from acetyl-CoA to succinate-CoA, corresponds to the reductive citric acid cycle and the latter half of the cycle, from succinate-CoA to two molecules of acetyl-CoA, corresponds to the hydroxypropionate-hydroxybutyrate cycle.

## Phosphate acetyltransferase-acetate kinase pathway, acetyl-CoA => acetate (module M00579, complete in this genome)
1. Acetyl-CoA <=> Acetyl phosphate. Acetyl-CoA + Orthophosphate <=> CoA + Acetyl phosphate (R00230, EC 2.3.1.8). Catalysed by phosphate acetyltransferase: LBPC_0935.
2. Acetyl phosphate <=> Acetate. ATP + Acetate <=> ADP + Acetyl phosphate (R00315, EC 2.7.2.1). Catalysed by acetate kinase: LBPC_0153, LBPC_2105.

## Further reactions
- Acetyl-CoA => Malonyl-CoA. ATP + Acetyl-CoA + HCO3- <=> ADP + Orthophosphate + Malonyl-CoA (R00742, EC 6.4.1.2). Catalysed by acetyl-CoA carboxylase, biotin carboxylase subunit: LBPC_2046; acetyl-CoA carboxylase carboxyl transferase subunit alpha: LBPC_2044; acetyl-CoA carboxylase carboxyl transferase subunit beta: LBPC_2045; acetyl-CoA carboxylase biotin carboxyl carrier protein: LBPC_2048.
- Fumarate <=> (S)-Malate. (S)-Malate <=> Fumarate + H2O (R01082, EC 4.2.1.2). Catalysed by fumarate hydratase, class II: LBPC_2321.
- Acetoacetyl-CoA => Acetyl-CoA. 2 Acetyl-CoA <=> CoA + Acetoacetyl-CoA (R00238, EC 2.3.1.9). Catalysed by acetyl-CoA C-acetyltransferase: LBPC_1703.
- Pyruvate => Phosphoenolpyruvate. ATP + Pyruvate + Orthophosphate <=> AMP + Phosphoenolpyruvate + Diphosphate (R00206, EC 2.7.9.1). Catalysed by pyruvate, orthophosphate dikinase: LBPC_2264.
- Pyruvate => Oxaloacetate. ATP + Pyruvate + HCO3- <=> ADP + Orthophosphate + Oxaloacetate (R00344, EC 6.4.1.1). Catalysed by pyruvate carboxylase: LBPC_1247.
- Formate + Tetrahydrofolate => 10-Formyltetrahydrofolate. Tetrahydrofolate + Formate + ATP <=> ADP + Orthophosphate + 10-Formyltetrahydrofolate (R00943, EC 6.3.4.3). Catalysed by formate--tetrahydrofolate ligase: LBPC_1383.
- 10-Formyltetrahydrofolate => 5,10-Methenyltetrahydrofolate. 5,10-Methenyltetrahydrofolate + H2O <=> 10-Formyltetrahydrofolate + H+ (R01655, EC 3.5.4.9). Catalysed by methylenetetrahydrofolate dehydrogenase (NADP+) / methenyltetrahydrofolate cyclohydrolase: LBPC_1562.
- 5,10-Methenyltetrahydrofolate => 5,10-Methylenetetrahydrofolate. 5,10-Methylenetetrahydrofolate + NADP+ <=> 5,10-Methenyltetrahydrofolate + NADPH (R01220, EC 1.5.1.5). Catalysed by methylenetetrahydrofolate dehydrogenase (NADP+) / methenyltetrahydrofolate cyclohydrolase: LBPC_1562.
- 5,10-Methylenetetrahydrofolate => 5-Methyltetrahydrofolate. 5-Methyltetrahydrofolate + NAD+ <=> 5,10-Methylenetetrahydrofolate + NADH + H+ (R07168, EC 1.5.1.54). Catalysed by methylenetetrahydrofolate reductase (NADH): LBPC_0538.

## Modules complete in this genome
- Phosphate acetyltransferase-acetate kinase pathway, acetyl-CoA => acetate (M00579)
